Clostridium acetobutylicum ATCC 824 (ModelSEED/ProjectNotebooks): Streptomycin biosynthesis
Organism: Clostridium acetobutylicum ATCC 824
5 reactions and 8 genes.
The model file names no subsystems; reactions are grouped by the subsystem or pathway that their identifiers have in BiGG, VMH, KEGG or MetaCyc, so a group may be only a fragment of its pathway.

1. dTTP:alpha-D-glucose-1-phosphate thymidylyltransferase, EC 2.7.7.24
   TTP + Glucose-1-phosphate <-> dTDPglucose + PPi  (cytosol)
   Genes: peg_2478

2. dTDPglucose 4,6-hydro-lyase, EC 4.2.1.46
   dTDPglucose -> dTDP-4-oxo-6-deoxy-D-glucose + H2O  (cytosol)
   Genes: peg_2477 or peg_959 or peg_2479

3. dTDP-4-dehydro-6-deoxy-D-glucose 3,5-epimerase, EC 5.1.3.13
   dTDP-4-oxo-6-deoxy-D-glucose <-> dTDP-4-oxo-L-rhamnose  (cytosol)
   Genes: peg_2476

4. dTDP-6-deoxy-L-mannose:NADP+ 4-oxidoreductase, EC 1.1.1.133
   dTDP-rhamnose + NADP <-> dTDP-4-oxo-L-rhamnose + NADPH + H+  (cytosol)
   Genes: peg_2460 or peg_120

5. ATP:D-glucose 6-phosphotransferase, EC 2.7.1.1, 2.7.1.2
   D-Glucose + ATP <-> D-glucose-6-phosphate + ADP  (cytosol)
   Genes: peg_2749

Genes: peg_2478, peg_2477, peg_959, peg_2479, peg_2749, peg_2476, peg_2460, peg_120